Path2Models BMID000000141531: Folate biosynthesis
Organism: Methylotenera sp. (strain 301)
25 reactions and 25 genes.
The model assigns no subsystems; reactions are grouped by the KEGG pathway of their KEGG reaction, so a group may be only a fragment of its pathway. Arrows are two-way because the pipeline did not curate directions.

- H(+) + NADH(2-) + folate <=> dihydrofolate(2-) + NAD(+) in the intracellular. dihydrofolate:NAD+ oxidoreductase (EC 1.5.1.3), encoded by M301_1108.
- H(+) + NADH(2-) + dihydrofolate(2-) <=> (6S)-5,6,7,8-tetrahydrofolate + NAD(+) in the intracellular. 5,6,7,8-tetrahydrofolate:NAD+ oxidoreductase (EC 1.5.1.3), encoded by M301_1108.
- 2 H(+) + 2 NADH(2-) + folate <=> (6S)-5,6,7,8-tetrahydrofolate + 2 NAD(+) in the intracellular. 5,6,7,8-tetrahydrofolate:NAD+ oxidoreductase (EC 1.5.1.3), encoded by M301_1108.
- H(+) + dihydrofolate(2-) + NADPH <=> NADP(+) + (6S)-5,6,7,8-tetrahydrofolate in the intracellular. 5,6,7,8-tetrahydrofolate:NADP+ oxidoreductase (EC 1.5.1.3), encoded by M301_1108 or MetaCyc_GHRP_1140_MONOMER.
- H(+) + NADPH + folate <=> dihydrofolate(2-) + NADP(+) in the intracellular. dihydrofolate:NADP+ oxidoreductase (EC 1.5.1.3), encoded by M301_1108.
- H(+) + dihydrofolate(2-) + ADP + phosphate <=> ATP + L-glutamate + 7,8-dihydropteroate in the intracellular. 7,8-dihydropteroate:L-glutamate ligase (ADP-forming) (EC 6.3.2.12, 6.3.2.17), encoded by M301_1181 or MetaCyc_GHRP_1214_MONOMER.
- 2-Amino-4-hydroxy-6-hydroxymethyl-7,8-dihydropteridine diphosphate + 4-aminobenzoate <=> diphosphate(3-) + 7,8-dihydropteroate in the intracellular. 2-amino-4-hydroxy-6-hydroxymethyl-7,8-dihydropteridine-diphosphate:4-aminobenzoate 2-amino-4-hydroxydihydropteridine-6-methenyltransferase (EC 2.5.1.15), encoded by M301_1992 or MetaCyc_GHRP_2036_MONOMER.
- H2O + 7,8-dihydropteroate <=> 4-aminobenzoate + 2-amino-6-(hydroxymethyl)-7,8-dihydropteridin-4-ol in the intracellular. 2-amino-4-hydroxy-6-hydroxymethyl-7,8-dihydropteridine:4-aminobenzoate 2-amino-4-hydroxydihydropteridine-6-methenyltransferase (EC 2.5.1.15), encoded by M301_1992.
- H(+) + 2-Amino-4-hydroxy-6-hydroxymethyl-7,8-dihydropteridine diphosphate + AMP <=> ATP + 2-amino-6-(hydroxymethyl)-7,8-dihydropteridin-4-ol in the intracellular. ATP:2-amino-4-hydroxy-6-hydroxymethyl-7,8-dihydropteridine 6'-pyrophosphotransferase (EC 2.7.6.3), encoded by M301_2156 or MetaCyc_GHRP_2202_MONOMER.
- 7,8-dihydroneopterin <=> glycolaldehyde + 2-amino-6-(hydroxymethyl)-7,8-dihydropteridin-4-ol in the intracellular. 2-amino-4-hydroxy-6-(D-erythro-1,2,3-trihydroxypropyl)-7,8-dihydropteridine glycolaldehyde-lyase (EC 4.1.2.25), encoded by M301_2496 or MetaCyc_GHRP_2549_MONOMER.
- H(+) + pyruvate + 4-aminobenzoate <=> 4-amino-4-deoxychorismate(1-) in the intracellular. 4-amino-4-deoxychorismate pyruvate-lyase (EC 4.1.3.38), encoded by M301_1340 or MetaCyc_GHRP_1374_MONOMER or MetaCyc_GHRP_1375_MONOMER.
- chorismate(2-) + L-glutamine zwitterion <=> 4-amino-4-deoxychorismate(1-) + L-glutamate in the intracellular. chorismate:L-glutamine aminotransferase (EC 2.6.1.85), encoded by M301_1542 or MetaCyc_GHRP_1583_MONOMER.
- Tetrahydrofolyl-[Glu](n) + ATP + L-glutamate <=> Tetrahydrofolyl-[Glu](n) + ADP + phosphate in the intracellular. Tetrahydrofolyl-[Glu](n):L-glutamate gamma-ligase (ADP-forming) (EC 6.3.2.17), encoded by M301_1181.
- ATP + (6S)-5,6,7,8-tetrahydrofolate + L-glutamate <=> a tetrahydrofolate-glutamate + ADP + phosphate in the intracellular. Tetrahydrofolate:L-glutamate gamma-ligase (ADP-forming) (EC 6.3.2.17), encoded by M301_1181.
- H2O + GTP <=> diphosphate(3-) + cyclic pyranopterin monophosphate hydrate in the intracellular. GTP 8,9-lyase (cyclic pyranopterin monophosphate-forming) (EC 4.1.99.18), encoded by M301_0239 or M301_2450.
- cyclic pyranopterin monophosphate hydrate + 2 a sulfur acceptor <=> Molybdopterin in the intracellular. R09395, encoded by M301_1226 or M301_1227.
- H2O + 7,8-dihydroneopterin 3'-triphosphate(4-) <=> H(+) + diphosphate(3-) + 7,8-dihydroneopterin 3'-phosphate(2-) in the intracellular. R04638 (EC 3.6.1.-, 3.6.1.n4), no gene assigned.
- phosphate + 7,8-dihydroneopterin <=> 7,8-dihydroneopterin 3'-phosphate(2-) + H2O in the intracellular. R04621 (EC 3.6.1.-), no gene assigned.
- 2 H(+) + 2 NADPH + folate <=> 2 NADP(+) + (6S)-5,6,7,8-tetrahydrofolate in the intracellular. 5,6,7,8-tetrahydrofolate:NADP+ oxidoreductase (EC 1.5.1.3), encoded by M301_1108.
- 3 H(+) + 7-cyano-7-deazaguanine + 2 NADPH <=> 7-ammoniomethyl-7-deazaguanine + 2 NADP(+) in the intracellular. 7-aminomethyl-7-carbaguanine:NADP+ oxidoreductase (EC 1.7.1.13), encoded by M301_1382 or MetaCyc_GHRP_1416_MONOMER.
- H(+) + H2O + 7-cyano-7-deazaguanine + ADP + phosphate <=> NH4(+) + ATP + 7-carboxy-7-deazaguanine in the intracellular. 7-carboxy-7-carbaguanine:ammonia ligase (ADP-forming) (EC 6.3.4.20), encoded by M301_2504.
- H(+) + 6-carboxy-5,6,7,8-tetrahydropterin <=> NH4(+) + 7-carboxy-7-deazaguanine in the intracellular. 6-carboxy-5,6,7,8-tetrahydropterin ammonia-lyase (EC 4.3.99.3), encoded by M301_2505.
- 3 H2O + 7,8-dihydroneopterin 3'-triphosphate(4-) <=> 2 H(+) + 3 phosphate + 7,8-dihydroneopterin in the intracellular. 2-Amino-4-hydroxy-6-(erythro-1,2,3-trihydroxypropyl) dihydropteridine triphosphate phosphohydrolase (alkaline optimum) (EC 3.1.3.1), encoded by M301_0766.
- H(+) + triphosphate(4-) + 6-pyruvoyl-5,6,7,8-tetrahydropterin <=> H(+) + 7,8-dihydroneopterin 3'-triphosphate(4-) in the intracellular. 2-amino-4-hydroxy-6-(erythro-1,2,3-trihydroxypropyl) dihydropteridine triphosphate lyase (EC 4.2.3.12), encoded by M301_1518.
- H(+) + H2O + 7,8-dihydroneopterin 3'-triphosphate(4-) <=> 2 H(+) + 6-carboxy-5,6,7,8-tetrahydropterin + triphosphate(4-) + acetaldehyde in the intracellular. 7,8-dihydroneopterin 3'-triphosphate acetaldehyde-lyase (6-carboxy-5,6,7,8-tetrahydropterin and triphosphate-forming) (EC 4.1.2.50), encoded by M301_1518.

Genes: M301_1108, MetaCyc_GHRP_1140_MONOMER, M301_1542, MetaCyc_GHRP_1583_MONOMER, M301_1340, MetaCyc_GHRP_1374_MONOMER, MetaCyc_GHRP_1375_MONOMER, M301_1181, MetaCyc_GHRP_1214_MONOMER, M301_1992, MetaCyc_GHRP_2036_MONOMER, M301_2156, MetaCyc_GHRP_2202_MONOMER, M301_2496, MetaCyc_GHRP_2549_MONOMER, M301_0766, M301_1518, M301_0239, M301_2450, M301_1226, M301_1227, M301_2505, M301_2504, M301_1382, MetaCyc_GHRP_1416_MONOMER